Glycerophospholipid metabolism in Loigolactobacillus bifermentans DSM 20003
Subsystem of Lactobacillus bifermentans DSM 20003 (Tjmoutinho/Lactobacillus), a genome-scale metabolic model of Loigolactobacillus bifermentans DSM 20003. It holds 13 reactions and 11 genes.
The model file names no subsystems; reactions are grouped by the subsystem or pathway that their identifiers have in BiGG, VMH, KEGG or MetaCyc, so a group may be only a fragment of its pathway.

- H2O + Glycerophosphocholine → H+ + Glycerol-3-phosphate + Choline in the cytosol. sn-Glycero-3-phosphocholine glycerophosphohydrolase (EC 3.1.4.2, 3.1.4.46), encoded by 1423726_._3_._peg_._1263 or 1423726_._3_._peg_._2722 or 1423726_._3_._peg_._519.
- NADP + Glycerol-3-phosphate ⇌ NADPH + H+ + Glycerone-phosphate in the cytosol. sn-Glycerol-3-phosphate:NADP+ 2-oxidoreductase (EC 1.1.1.94), encoded by 1423726_._3_._peg_._1037 or 1423726_._3_._peg_._1037.
- NAD + Glycerol-3-phosphate ⇌ NADH + H+ + Glycerone-phosphate in the cytosol. sn-Glycerol-3-phosphate:NAD+ 2-oxidoreductase (EC 1.1.1.8, 1.1.1.94), encoded by 1423726_._3_._peg_._1037 or 1423726_._3_._peg_._1037.
- Glycerone-phosphate + Acyl-CoA ⇌ CoA + Acylglycerone phosphate in the cytosol. Acyl-CoA:glycerone-phosphate O-acyltransferase (EC 2.3.1.42), encoded by 1423726_._3_._peg_._1166 or 1423726_._3_._peg_._409 or 1423726_._3_._peg_._427.
- H2O + Glycerophosphoethanolamine ⇌ H+ + Glycerol-3-phosphate + Aminoethanol in the cytosol. sn-Glycero-3-phosphoethanolamine glycerophosphohydrolase (EC 3.1.4.2, 3.1.4.46), encoded by 1423726_._3_._peg_._1263 or 1423726_._3_._peg_._2722 or 1423726_._3_._peg_._519.
- CTP + Glycerol-3-phosphate ⇌ PPi + CDPglycerol in the cytosol. CTP:sn-glycerol-3-phosphate cytidylyltransferase (EC 2.7.7.39), encoded by 1423726_._3_._peg_._1096.
- Aminoethanol → NH3 + Acetaldehyde in the cytosol. ethanolamine ammonia-lyase (acetaldehyde-forming) (EC 4.3.1.7), encoded by 1423726_._3_._peg_._675.
- ATP + Choline ⇌ ADP + H+ + Phosphocholine in the cytosol. ATP:choline phosphotransferase (EC 2.7.1.32), encoded by 1423726_._3_._peg_._1895.
- S-Adenosyl-homocysteine + H+ + Phosphocholine → S-Adenosyl-L-methionine + Phosphodimethylethanolamine in the cytosol. S-Adenosyl-L-methionine:phosphodimethylethanolamine N-methyltransferase (EC 2.1.1.103), no gene assigned.
- S-Adenosyl-homocysteine + H+ + Phosphodimethylethanolamine → S-Adenosyl-L-methionine + N-Methylethanolamine phosphate in the cytosol. S-Adenosyl-L-methionine:methylethanolamine phosphate N-methyltransferase (EC 2.1.1.103), no gene assigned.
- S-Adenosyl-homocysteine + H+ + N-Methylethanolamine phosphate → S-Adenosyl-L-methionine + Phosphoethanolamine in the cytosol. S-Adenosyl-L-methionine:ethanolamine-phosphate N-methyltransferase (EC 2.1.1.103), no gene assigned.
- CTP + Phosphoethanolamine ⇌ PPi + CDPethanolamine in the cytosol. CTP:ethanolamine-phosphate cytidylyltransferase (EC 2.7.7.14), encoded by 1423726_._3_._peg_._1868.
- H2O + Phosphoethanolamine → Phosphate + Aminoethanol in the cytosol. Phosphoethanolamine phosphohydrolase (EC 3.1.3.75), no gene assigned.

Genes: 1423726_._3_._peg_._675, 1423726_._3_._peg_._1037, 1423726_._3_._peg_._1263, 1423726_._3_._peg_._2722, 1423726_._3_._peg_._519, 1423726_._3_._peg_._1868, 1423726_._3_._peg_._1895, 1423726_._3_._peg_._1166, 1423726_._3_._peg_._409, 1423726_._3_._peg_._427, 1423726_._3_._peg_._1096